Lactobacillus acidophilus NCFM (Tjmoutinho/Lactobacillus): Pentose phosphate pathway
Organism: Lactobacillus acidophilus NCFM
16 reactions and 17 genes.
The model file names no subsystems; reactions are grouped by the subsystem or pathway that their identifiers have in BiGG, VMH, KEGG or MetaCyc, so a group may be only a fragment of its pathway.

1. beta-D-Glucose:NAD+ 1-oxoreductase (rxn01108_c), EC 1.1.1.118, 1.1.1.47
   NAD + beta-D-Glucose <=> NADH + H+ + Gluconolactone  (cytosol)
   Genes: 272621_._13_._peg_._1045 or 272621_._13_._peg_._1045

2. beta-D-Glucose:NADP+ 1-oxoreductase (rxn01109_c), EC 1.1.1.119, 1.1.1.47
   NADP + beta-D-Glucose <=> NADPH + H+ + Gluconolactone  (cytosol)
   Genes: 272621_._13_._peg_._1045 or 272621_._13_._peg_._1045

3. ATP:D-ribose 5-phosphotransferase (rxn00772_c), EC 2.7.1.15
   ATP + D-Ribose <=> ADP + H+ + ribose-5-phosphate  (cytosol)
   Genes: 272621_._13_._peg_._1408 or 272621_._13_._peg_._561

4. ATP:D-ribose-5-phosphate diphosphotransferase (rxn00770_c), EC 2.7.6.1
   ATP + ribose-5-phosphate <=> AMP + H+ + PRPP  (cytosol)
   Genes: 272621_._13_._peg_._127 or 272621_._13_._peg_._214

5. Sedoheptulose-7-phosphate:D-glyceraldehyde-3-phosphate glycolaldehyde transferase (rxn01200_c), EC 2.2.1.1
   Glyceraldehyde3-phosphate + Sedoheptulose7-phosphate <=> ribose-5-phosphate + D-Xylulose5-phosphate  (cytosol)
   Genes: 272621_._13_._peg_._1413 or 272621_._13_._peg_._1412

6. D-Ribose 1,5-phosphomutase (rxn00778_c), EC 5.4.2.2, 5.4.2.7
   Ribose 1-phosphate <=> ribose-5-phosphate  (cytosol)
   Genes: 272621_._13_._peg_._1776

7. D-Ribulose-5-phosphate 3-epimerase (rxn01116_c), EC 5.1.3.1
   D-Ribulose5-phosphate <=> D-Xylulose5-phosphate  (cytosol)
   Genes: 272621_._13_._peg_._1245

8. D-Xylulose 5-phosphate D-glyceraldehyde-3-phosphate-lyase (adding phosphate; acetyl-phosphate-forming) (rxn01187_c), EC 4.1.2.22, 4.1.2.9
   Phosphate + D-Xylulose5-phosphate => H2O + Glyceraldehyde3-phosphate + Acetylphosphate  (cytosol)
   Genes: 272621_._13_._peg_._573

9. 2-deoxy-D-ribose-5-phosphate acetaldehyde-lyase (D-glyceraldehyde-3-phosphate-forming) (rxn00784_c), EC 4.1.2.4
   deoxyribose-5-phosphate <=> Acetaldehyde + Glyceraldehyde3-phosphate  (cytosol)
   Genes: 272621_._13_._peg_._377

10. ATP:2-dehydro-3-deoxy-D-gluconate 6-phosphotransferase (rxn01123_c), EC 2.7.1.178, 2.7.1.45
   ATP + 2-keto-3-deoxygluconate <=> ADP + H+ + 2-Keto-3-deoxy-6-phosphogluconate  (cytosol)
   Genes: 272621_._13_._peg_._1787

11. ATP:(R)-glycerate 2-phosphotransferase (rxn08647_c), EC 2.7.1.-, 2.7.1.165, 2.7.1.31
   ATP + Glycerate <=> ADP + H+ + 2-Phospho-D-glycerate  (cytosol)
   Genes: 272621_._13_._peg_._957

12. Deoxyribokinase (rxn01987_c), EC 2.7.1.15
   ADP + H+ + deoxyribose-5-phosphate <=> ATP + Thyminose  (cytosol)
   Genes: 272621_._13_._peg_._1408 or 272621_._13_._peg_._561

13. ATP:D-Gluconate 6-phosphotransferase (rxn01275_c), EC 2.7.1.12
   ATP + GLCN <=> ADP + H+ + 6-Phospho-D-gluconate  (cytosol)
   Genes: 272621_._13_._peg_._340 or 272621_._13_._peg_._340

14. 6-Phospho-D-gluconate:NADP+ 2-oxidoreductase (decarboxylating) (rxn01115_c), EC 1.1.1.351, 1.1.1.44
   NADP + 6-Phospho-D-gluconate => NADPH + CO2 + D-Ribulose5-phosphate  (cytosol)
   Genes: 272621_._13_._peg_._1877

15. beta-D-Glucose-6-phosphate:NADP+ 1-oxoreductase (rxn01975_c), EC 1.1.1.49
   NADP + beta-D-Glucose 6-phosphate <=> NADPH + H+ + 6-phospho-D-glucono-1-5-lactone  (cytosol)
   Genes: 272621_._13_._peg_._398

16. 6-Phospho-D-glucono-1,5-lactone lactonohydrolase (rxn01476_c), EC 3.1.1.31
   H2O + 6-phospho-D-glucono-1-5-lactone => H+ + 6-Phospho-D-gluconate  (cytosol)
   Genes: 272621_._13_._peg_._624